Amino sugar and nucleotide sugar metabolism in Gardnerella vaginalis ATCC 14018 = JCM 11026
Subsystem of 585528.6 (emmamglass/bacterialvaginosis_interactions), a genome-scale metabolic model of Gardnerella vaginalis ATCC 14018 = JCM 11026. It holds 13 reactions and 11 genes.
The model file names no subsystems; reactions are grouped by the subsystem or pathway that their identifiers have in BiGG, VMH, KEGG or MetaCyc, so a group may be only a fragment of its pathway.
Gene identifiers with a prefix, such as vig:BKP57_05100, appear to be sequence matches in KEGG and can belong to other species.

1. chitobiose N-acetylglucosaminohydrolase, EC 3.2.1.52
   Chitobiose + H2O <=> 2 N-Acetyl-beta-D-glucosamine  (cytosol)
   Genes: vig:BKP57_05100 or acel:acsn021_26320

2. UDP-N-acetylmuramate:NADP+ oxidoreductase, EC 1.1.1.158, 1.3.1.98
   NADP + UDP-MurNAc <=> UDP-N-acetylglucosamine enolpyruvate + NADPH + H+  (cytosol)
   Genes: gvg:HMPREF0421_21297

3. UDP-N-acetylmuramate:NADP+ oxidoreductase, EC 1.1.1.158, 1.3.1.98
   UDP-MurNAc + NAD <=> NADH + H+ + UDP-N-acetylglucosamine enolpyruvate  (cytosol)
   Genes: gvg:HMPREF0421_21297

4. Udp-4-Deoxy-4-Formamido-L-Arabinose:Undecaprenyl-Phosphate 4-Deoxy-4-Formamido-L-Arabinosyltransferase, EC 2.4.2.-, 2.7.8.30
   UDP-L-Ara4FN + H+ + Undecaprenylphosphate <=> Undecaprenyl phosphate alpha-L-Ara4FN + UDP  (cytosol)
   Genes: pmai:CF386_10915

5. D-Glucosamine-6-Phosphate Aminohydrolase (Ketol Isomerizing), EC 3.5.99.6
   H2O + D-Glucosamine phosphate <=> NH3 + 6-O-phosphonato-beta-D-fructofuranose  (cytosol)
   Genes: gvh:HMPREF9231_0060

6. Glucosamine-Phosphate N-Acetyltransferase, EC 2.3.1.4
   Acetyl-CoA + D-Glucosamine phosphate => N-Acetyl-D-glucosamine 6-phosphate + CoA + H+  (cytosol)
   Genes: taa:NMY3_00921

7. N-Acetyl-D-glucosamine-6-phosphate amidohydrolase, EC 3.5.1.25
   H2O + N-Acetyl-D-glucosamine 6-phosphate <=> Acetate + D-Glucosamine phosphate  (cytosol)
   Genes: gvg:HMPREF0421_20182

8. Phosphoglucosamine Mutase, EC 5.4.2.10
   D-Glucosamine phosphate <=> D-Glucosamine1-phosphate  (cytosol)
   Genes: gvg:HMPREF0421_20430

9. Glucosamine-1-Phosphate N-Acetyltransferase, EC 2.3.1.157
   Acetyl-CoA + D-Glucosamine1-phosphate => CoA + H+ + N-Acetyl-D-glucosamine1-phosphate  (cytosol)
   Genes: gvg:HMPREF0421_20975

10. Udp-N-Acetylglucosamine Diphosphorylase, EC 2.7.7.23
   N-Acetyl-D-glucosamine1-phosphate + UTP <=> PPi + UDP-N-acetylglucosamine  (cytosol)
   Genes: gvg:HMPREF0421_20975

11. Phosphoenolpyruvate:Udp-N-Acetyl-D-Glucosamine 1-Carboxyvinyl-Transferase, EC 2.5.1.7
   UDP-N-acetylglucosamine + Phosphoenolpyruvate => UDP-N-acetylglucosamine enolpyruvate + Phosphate  (cytosol)
   Genes: gvh:HMPREF9231_1225

12. UDP-N-acetyl-D-glucosamine 2-epimerase, EC 5.1.3.14
   UDP-N-acetylglucosamine <=> UDP-N-acetyl-D-mannosamine  (cytosol)

13. N-Acetyl-D-glucosamine 6-phosphate 2-epimerase, EC 5.1.3.9
   N-Acetyl-D-glucosamine 6-phosphate <=> N-Acetylmannosamine 6-phosphate  (cytosol)
   Genes: gvg:HMPREF0421_20175

Genes: gvh:HMPREF9231_0060, taa:NMY3_00921, vig:BKP57_05100, acel:acsn021_26320, gvg:HMPREF0421_20182, gvg:HMPREF0421_21297, gvg:HMPREF0421_20175, gvg:HMPREF0421_20430, gvg:HMPREF0421_20975, pmai:CF386_10915, gvh:HMPREF9231_1225